One subsystem of Oscillatoria-nigro-viridis (paromita98/RECONSTRUCTION-OF-GENOME-SCALE-METABOLIC-MODEL), a genome-scale metabolic model of an organism or community that the file does not name: 7 reactions and 2 genes.

1. L-Cysteine hydrogen-sulfide-lyase (deaminating; pyruvate-forming), EC 4.4.1.1, 4.4.1.28
   H2O + L-Cysteine => H+ + NH3 + Pyruvate + H2S  (cytosol)
   Genes: NC_019729_1_3553033_3553962 or NC_019729_1_5587316_5586384

2. L-Cystine L-Cysteine-lyase (deaminating), EC 4.4.1.13, 4.4.1.6, 4.4.1.8
   H2O + L-Cystine <=> NH3 + Pyruvate + Thiocysteine  (cytosol)

3. Cystathionine L-homocysteine-lyase (deaminating), EC 4.4.1.13, 4.4.1.6, 4.4.1.8
   H2O + Cystathionine => NH3 + Pyruvate + Homocysteine  (cytosol)

4. Selenocystathionine L-homocysteine-lyase (deaminating), EC 4.4.1.13, 4.4.1.6, 4.4.1.8
   H2O + Selenocystathionine => NH3 + Pyruvate + Selenohomocysteine  (cytosol)

5. S-Alkyl-L-cysteine alkylthiol-lyase (deaminating), EC 4.4.1.13, 4.4.1.6, 4.4.1.8
   H2O + H+ + S-Alkyl-L-cysteine => NH3 + Pyruvate + Alkyl thiol  (cytosol)

6. RS-CH2-CH(NH3+)COO- thiol-lyase (deaminating), EC 4.4.1.13, 4.4.1.6, 4.4.1.8
   H2O + H+ + S-Aryl-L-cysteine => NH3 + Pyruvate + RSH  (cytosol)

7. L-cystathionine L-homocysteine-lyase (deaminating; pyruvate-forming), EC 4.4.1.13, 4.4.1.6, 4.4.1.8
   H2O + (2R)-2-azaniumyl-4-{[(2R)-2-azaniumyl-2-carboxylatoethyl]sulfanyl}butanoate => NH3 + Pyruvate + Homocysteine  (cytosol)

Genes: NC_019729_1_3553033_3553962, NC_019729_1_5587316_5586384

Subsystem: glucosinolate biosynthesis from tyrosine